# Microbial metabolism in diverse environments - Candidatus Planktophila versatilis
KEGG pathway pvs01120
Organism: Candidatus Planktophila versatilis (Prokaryotes > Bacteria > Actinomycetota > Planktophila)
Projected from a reference pathway through KEGG orthologs, so not all of it need apply to this organism.
Class: Pathway map

[CAM (Crassulacean acid metabolism), dark (module M00168, complete in this genome)]
1) Phosphoenolpyruvate + CO2 <=> Oxaloacetate. Orthophosphate + Oxaloacetate <=> H2O + Phosphoenolpyruvate + CO2 (R00345, EC 4.1.1.31). Catalysed by phosphoenolpyruvate carboxylase: A1sIA79_00585.
2) Oxaloacetate <=> (S)-Malate. (S)-Malate + NAD+ <=> Oxaloacetate + NADH + H+ (R00342, EC 1.1.1.37). Catalysed by malate dehydrogenase: A1sIA79_05170.

[Reductive citrate cycle (Arnon-Buchanan cycle) (module M00173, partly present)]
1) Acetyl-CoA <=> Pyruvate. Reaction R01196 or R10866. No gene is listed for this step.
2) Pyruvate <=> Phosphoenolpyruvate. ATP + Pyruvate + Orthophosphate <=> AMP + Phosphoenolpyruvate + Diphosphate (R00206, EC 2.7.9.1). Catalysed by pyruvate, orthophosphate dikinase: A1sIA79_02275.
3) Phosphoenolpyruvate <=> Oxaloacetate. Reaction R00345 (A1sIA79_00585), as in step 1 of module M00168.
4) Oxaloacetate <=> (S)-Malate. Reaction R00342 (A1sIA79_05170), as in step 2 of module M00168.
5) (S)-Malate <=> Fumarate. (S)-Malate <=> Fumarate + H2O (R01082, EC 4.2.1.2). Catalysed by fumarate hydratase, class I: A1sIA79_00750.
6) Fumarate <=> Succinate. Quinone + Succinate <=> Hydroquinone + Fumarate (R02164, EC 1.3.5.1). Catalysed by succinate dehydrogenase flavoprotein subunit: A1sIA79_06615; succinate dehydrogenase iron-sulfur subunit: A1sIA79_06610.
7) Succinate <=> Succinyl-CoA. ATP + Succinate + CoA <=> ADP + Orthophosphate + Succinyl-CoA (R00405, EC 6.2.1.5). Catalysed by succinyl-CoA synthetase alpha subunit: A1sIA79_05200; succinyl-CoA synthetase beta subunit: A1sIA79_05205.
8) Succinyl-CoA <=> 2-Oxoglutarate. Reaction R01197. No gene is listed for this step.
9) 2-Oxoglutarate <=> Isocitrate. Isocitrate + NADP+ <=> 2-Oxoglutarate + CO2 + NADPH + H+ (R00267, EC 1.1.1.42). Catalysed by isocitrate dehydrogenase: A1sIA79_05165.
10) Isocitrate <=> cis-Aconitate. Isocitrate <=> cis-Aconitate + H2O (R01900, EC 4.2.1.3). Catalysed by aconitate hydratase: A1sIA79_03970.
11) cis-Aconitate <=> Citrate. Citrate <=> cis-Aconitate + H2O (R01325, EC 4.2.1.3). Catalysed by aconitate hydratase: A1sIA79_03970.
12) Citrate <=> (3S)-Citryl-CoA. Reaction R01322. No gene is listed for this step.
13) (3S)-Citryl-CoA <=> Oxaloacetate + Acetyl-CoA. Reaction R00354. No gene is listed for this step.

[Reductive pentose phosphate cycle (Calvin cycle) (module M00165, partly present)]
1) CO2 + D-Ribulose 1,5-bisphosphate <=> 3-Phospho-D-glycerate. Reaction R00024. No gene is listed for this step.
2) 3-Phospho-D-glycerate <=> 3-Phospho-D-glyceroyl phosphate. ATP + 3-Phospho-D-glycerate <=> ADP + 3-Phospho-D-glyceroyl phosphate (R01512, EC 2.7.2.3). Catalysed by phosphoglycerate kinase: A1sIA79_02880.
3) 3-Phospho-D-glyceroyl phosphate <=> D-Glyceraldehyde 3-phosphate. D-Glyceraldehyde 3-phosphate + Orthophosphate + NAD+ <=> 3-Phospho-D-glyceroyl phosphate + NADH + H+ (R01061, EC 1.2.1.12). Catalysed by glyceraldehyde 3-phosphate dehydrogenase (phosphorylating): A1sIA79_02875.
4) D-Glyceraldehyde 3-phosphate <=> Glycerone phosphate (R01015, EC 5.3.1.1). Catalysed by triosephosphate isomerase (TIM): A1sIA79_02885.
5) D-Glyceraldehyde 3-phosphate + Glycerone phosphate <=> D-Fructose 1,6-bisphosphate. D-Fructose 1,6-bisphosphate <=> Glycerone phosphate + D-Glyceraldehyde 3-phosphate (R01068, EC 4.1.2.13). Catalysed by fructose-bisphosphate aldolase, class II: A1sIA79_06235.
6) D-Fructose 1,6-bisphosphate <=> D-Fructose 6-phosphate. Reaction R00762. No gene is listed for this step.
7) D-Fructose 6-phosphate + D-Glyceraldehyde 3-phosphate <=> D-Erythrose 4-phosphate + D-Xylulose 5-phosphate (R01067, EC 2.2.1.1). Catalysed by transketolase: A1sIA79_02905.
8) D-Erythrose 4-phosphate + Glycerone phosphate <=> Sedoheptulose 1,7-bisphosphate. Sedoheptulose 1,7-bisphosphate <=> Glycerone phosphate + D-Erythrose 4-phosphate (R01829, EC 4.1.2.13). Catalysed by fructose-bisphosphate aldolase, class II: A1sIA79_06235.
9) From the product of step 7: D-Erythrose 4-phosphate + D-Fructose 6-phosphate <=> Sedoheptulose 7-phosphate + D-Glyceraldehyde 3-phosphate. Reaction R08575. No gene is listed for this step.
10) From the product of step 8: Sedoheptulose 1,7-bisphosphate <=> Sedoheptulose 7-phosphate. Reaction R01845. No gene is listed for this step.
11) Sedoheptulose 7-phosphate + D-Glyceraldehyde 3-phosphate <=> D-Ribose 5-phosphate + D-Xylulose 5-phosphate (R01641, EC 2.2.1.1). Catalysed by transketolase: A1sIA79_02905.
12) D-Ribose 5-phosphate <=> D-Ribulose 5-phosphate (R01056, EC 5.3.1.6). Catalysed by ribose 5-phosphate isomerase B: A1sIA79_04585.
13) From the product of step 11: D-Xylulose 5-phosphate <=> D-Ribulose 5-phosphate. D-Ribulose 5-phosphate <=> D-Xylulose 5-phosphate (R01529, EC 5.1.3.1). Catalysed by ribulose-phosphate 3-epimerase: A1sIA79_03320.
14) D-Ribulose 5-phosphate <=> D-Ribulose 1,5-bisphosphate. Reaction R01523. No gene is listed for this step.

[Pentose phosphate pathway (Pentose phosphate cycle) (module M00004, partly present)]
1) beta-D-Glucose 6-phosphate <=> D-Glucono-1,5-lactone 6-phosphate. Reaction R02736 or R10907. No gene is listed for this step.
2) D-Glucono-1,5-lactone 6-phosphate <=> 6-Phospho-D-gluconate. Reaction R02035. No gene is listed for this step.
3) 6-Phospho-D-gluconate <=> D-Ribulose 5-phosphate. Reaction R01528 or R10221. No gene is listed for this step.
4) D-Ribulose 5-phosphate <=> D-Xylulose 5-phosphate. Reaction R01529 (A1sIA79_03320), as in step 13 of module M00165.
5) From the product of step 3: D-Ribulose 5-phosphate <=> D-Ribose 5-phosphate. Reaction R01056 (A1sIA79_04585), as in step 12 of module M00165.
6) D-Ribose 5-phosphate + D-Xylulose 5-phosphate <=> Sedoheptulose 7-phosphate + D-Glyceraldehyde 3-phosphate. Reaction R01641 (A1sIA79_02905), as in step 11 of module M00165.
7) Sedoheptulose 7-phosphate + D-Glyceraldehyde 3-phosphate <=> D-Erythrose 4-phosphate + D-Fructose 6-phosphate. Reaction R08575. No gene is listed for this step.
8) D-Erythrose 4-phosphate + D-Xylulose 5-phosphate <=> D-Fructose 6-phosphate + D-Glyceraldehyde 3-phosphate. Reaction R01067 (A1sIA79_02905), as in step 7 of module M00165.
9) D-Fructose 6-phosphate <=> alpha-D-Glucose 6-phosphate. alpha-D-Glucose 6-phosphate <=> D-Fructose 6-phosphate (R13199, EC 5.3.1.9). Catalysed by glucose-6-phosphate isomerase: A1sIA79_02900.
10) alpha-D-Glucose 6-phosphate <=> beta-D-Glucose 6-phosphate (R02739, EC 5.3.1.9). Catalysed by glucose-6-phosphate isomerase: A1sIA79_02900.

[Semi-phosphorylative Entner-Doudoroff pathway, gluconate => glycerate-3P (module M00308, partly present)]
1) D-Gluconic acid <=> 2-Dehydro-3-deoxy-D-gluconate. Reaction R01538. No gene is listed for this step.
2) 2-Dehydro-3-deoxy-D-gluconate <=> 2-Dehydro-3-deoxy-6-phospho-D-gluconate. ATP + 2-Dehydro-3-deoxy-D-gluconate <=> ADP + 2-Dehydro-3-deoxy-6-phospho-D-gluconate (R01541, EC 2.7.1.45). Catalysed by 2-dehydro-3-deoxygluconokinase: A1sIA79_05265.
3) 2-Dehydro-3-deoxy-6-phospho-D-gluconate <=> D-Glyceraldehyde 3-phosphate + Pyruvate (R05605, EC 4.1.2.14). Catalysed by 2-dehydro-3-deoxyphosphogluconate aldolase / (4S)-4-hydroxy-2-oxoglutarate aldolase: A1sIA79_05260.
4) D-Glyceraldehyde 3-phosphate <=> 3-Phospho-D-glyceroyl phosphate. Reaction R01061 (A1sIA79_02875), as in step 3 of module M00165.
5) 3-Phospho-D-glyceroyl phosphate <=> 3-Phospho-D-glycerate. Reaction R01512 (A1sIA79_02880), as in step 2 of module M00165.

[Further reactions]
Acetyl-CoA <=> Malonyl-CoA. ATP + Acetyl-CoA + HCO3- <=> ADP + Orthophosphate + Malonyl-CoA (R00742, EC 6.4.1.2). Catalysed by acetyl-CoA/propionyl-CoA/long-chain acyl-CoA carboxylase, biotin carboxylase, biotin carboxyl carrier protein: A1sIA79_05075; acetyl-CoA/propionyl-CoA carboxylase carboxyl transferase subunit: A1sIA79_01730.
Propanoyl-CoA <=> (S)-Methylmalonyl-CoA. ATP + Propanoyl-CoA + HCO3- <=> ADP + Orthophosphate + (S)-Methylmalonyl-CoA (R01859, EC 6.4.1.3). Catalysed by acetyl-CoA/propionyl-CoA/long-chain acyl-CoA carboxylase, biotin carboxylase, biotin carboxyl carrier protein: A1sIA79_05075; acetyl-CoA/propionyl-CoA carboxylase carboxyl transferase subunit: A1sIA79_01730; propionyl-CoA/long-chain acyl-CoA carboxylase carboxyl transferase subunit: A1sIA79_05060.
Acetoacetyl-CoA <=> Acetyl-CoA. 2 Acetyl-CoA <=> CoA + Acetoacetyl-CoA (R00238, EC 2.3.1.16). Catalysed by acetyl-CoA acyltransferase: A1sIA79_03955.
Oxaloacetate + Acetyl-CoA <=> Citrate. Citrate + CoA <=> Acetyl-CoA + H2O + Oxaloacetate (R00351, EC 2.3.3.1). Catalysed by citrate synthase: A1sIA79_00425.
Isocitrate <=> Oxalosuccinate. Isocitrate + NADP+ <=> Oxalosuccinate + NADPH + H+ (R01899, EC 1.1.1.42). Catalysed by isocitrate dehydrogenase: A1sIA79_05165.
Oxalosuccinate <=> 2-Oxoglutarate. Oxalosuccinate <=> 2-Oxoglutarate + CO2 (R00268, EC 1.1.1.42). Catalysed by isocitrate dehydrogenase: A1sIA79_05165.
2-Oxoglutarate <=> L-Glutamate. L-Glutamate + NADP+ + H2O <=> 2-Oxoglutarate + Ammonia + NADPH + H+ (R00248, EC 1.4.1.13). Catalysed by glutamate synthase (NADPH) large chain: A1sIA79_02775; glutamate synthase (NADPH) small chain: gltD (A1sIA79_02780).
5-Aminopentanoate <=> 5-Oxopentanoate. 5-Aminopentanoate + 2-Oxoglutarate <=> 5-Oxopentanoate + L-Glutamate (R02274, EC 2.6.1.48). Catalysed by 4-aminobutyrate aminotransferase / (S)-3-amino-2-methylpropionate transaminase / 5-aminovalerate transaminase: A1sIA79_01460.
5-Oxopentanoate <=> Glutarate. 5-Oxopentanoate + NAD+ + H2O <=> Glutarate + NADH + H+ (R02401, EC 1.2.1.20). Catalysed by succinate-semialdehyde dehydrogenase / glutarate-semialdehyde dehydrogenase: A1sIA79_06330.
Glycine <=> L-Serine. 5,10-Methylenetetrahydrofolate + Glycine + H2O <=> Tetrahydrofolate + L-Serine (R00945, EC 2.1.2.1). Catalysed by glycine hydroxymethyltransferase: A1sIA79_01160, A1sIA79_04685.
2-Phospho-D-glycerate <=> Phosphoenolpyruvate. 2-Phospho-D-glycerate <=> Phosphoenolpyruvate + H2O (R00658, EC 4.2.1.11). Catalysed by enolase 1/2/3: A1sIA79_00605, A1sIA79_05315.
trans-Cinnamate <=> cis-3-(3-Carboxyethenyl)-3,5-cyclohexadiene-1,2-diol. trans-Cinnamate + Oxygen + NADH + H+ <=> cis-3-(3-Carboxyethenyl)-3,5-cyclohexadiene-1,2-diol + NAD+ (R06783, EC 1.14.12.19). Catalysed by 3-phenylpropionate/trans-cinnamate dioxygenase ferredoxin component: A1sIA79_02930.
3-Oxoadipyl-CoA <=> Succinyl-CoA. Succinyl-CoA + Acetyl-CoA <=> CoA + 3-Oxoadipyl-CoA (R00829, EC 2.3.1.16). Catalysed by acetyl-CoA acyltransferase: A1sIA79_03955.
Acetate <=> Acetyl-CoA. ATP + Acetate + CoA <=> AMP + Diphosphate + Acetyl-CoA (R00235, EC 6.2.1.1). Catalysed by acetyl-CoA synthetase: A1sIA79_06240.
10-Formyltetrahydrofolate <=> 5,10-Methenyltetrahydrofolate. 5,10-Methenyltetrahydrofolate + H2O <=> 10-Formyltetrahydrofolate + H+ (R01655, EC 3.5.4.9). Catalysed by methylenetetrahydrofolate dehydrogenase (NADP+) / methenyltetrahydrofolate cyclohydrolase: A1sIA79_05180.
5,10-Methenyltetrahydrofolate <=> 5,10-Methylenetetrahydrofolate. 5,10-Methylenetetrahydrofolate + NADP+ <=> 5,10-Methenyltetrahydrofolate + NADPH (R01220, EC 1.5.1.5). Catalysed by methylenetetrahydrofolate dehydrogenase (NADP+) / methenyltetrahydrofolate cyclohydrolase: A1sIA79_05180.
5,10-Methylenetetrahydrofolate <=> 5-Methyltetrahydrofolate. 5-Methyltetrahydrofolate + NAD+ <=> 5,10-Methylenetetrahydrofolate + NADH + H+ (R07168, EC 1.5.1.54). Catalysed by methylenetetrahydrofolate reductase (NADH): A1sIA79_02500.
(2R)-3-Sulfolactate <=> 3-Sulfopyruvate. (2R)-3-Sulfolactate + NAD+ <=> 3-Sulfopyruvate + NADH + H+ (R07136, EC 1.1.1.37). Catalysed by malate dehydrogenase: A1sIA79_05170.
D-Galactonate <=> 2-Dehydro-3-deoxy-D-galactonate. D-Galactonate <=> 2-Dehydro-3-deoxy-D-galactonate + H2O (R03033, EC 4.2.1.6). Catalysed by galactonate dehydratase: A1sIA79_05255.
L-Aspartate <=> 4-Phospho-L-aspartate. ATP + L-Aspartate <=> ADP + 4-Phospho-L-aspartate (R00480, EC 2.7.2.4). Catalysed by aspartate kinase: A1sIA79_06295.
4-Phospho-L-aspartate <=> L-Aspartate 4-semialdehyde. L-Aspartate 4-semialdehyde + Orthophosphate + NADP+ <=> 4-Phospho-L-aspartate + NADPH + H+ (R02291, EC 1.2.1.11). Catalysed by aspartate-semialdehyde dehydrogenase: A1sIA79_06290.
D-Fructose 6-phosphate <=> D-Fructose 1,6-bisphosphate. ATP + D-Fructose 6-phosphate <=> ADP + D-Fructose 1,6-bisphosphate (R00756, EC 2.7.1.11). Catalysed by ATP-dependent phosphofructokinase / diphosphate-dependent phosphofructokinase: A1sIA79_02440.
Sulfate <=> Adenylyl sulfate. ATP + Sulfate <=> Diphosphate + Adenylyl sulfate (R00529, EC 2.7.7.4). Catalysed by bifunctional enzyme CysN/CysC: A1sIA79_06410; sulfate adenylyltransferase subunit 2: A1sIA79_06405.
Adenylyl sulfate <=> 3'-Phosphoadenylyl sulfate. ATP + Adenylyl sulfate <=> ADP + 3'-Phosphoadenylyl sulfate (R00509, EC 2.7.1.25). Catalysed by bifunctional enzyme CysN/CysC: A1sIA79_06410.
Thiosulfate <=> Tetrathionate. 2 Thiosulfate + Decylubiquinone <=> Tetrathionate + Decylubiquinol (R07177, EC 1.8.5.2). Catalysed by thiosulfate dehydrogenase (quinone) large subunit: A1sIA79_01570.
(Z)-But-2-ene-1,2,3-tricarboxylate <=> (2S,3R)-3-Hydroxybutane-1,2,3-tricarboxylate. (2S,3R)-3-Hydroxybutane-1,2,3-tricarboxylate <=> (Z)-But-2-ene-1,2,3-tricarboxylate + H2O (R04425, EC 4.2.1.99). Catalysed by aconitate hydratase A / 2-methylisocitrate dehydratase: A1sIA79_03970.
Acetaldehyde <=> Acetate. Acetaldehyde + NAD+ + H2O <=> Acetate + NADH + H+ (R00710, EC 1.2.1.3). Catalysed by aldehyde dehydrogenase (NAD+): A1sIA79_05095.
Pyruvate <=> Phosphoenolpyruvate. ATP + Pyruvate <=> ADP + Phosphoenolpyruvate (R00200, EC 2.7.1.40). Catalysed by pyruvate kinase: A1sIA79_02785.
Pyruvate <=> Acetyl-CoA. Pyruvate + CoA + NAD+ <=> Acetyl-CoA + CO2 + NADH + H+ (R00209, EC 1.2.1.104). Catalysed by pyruvate dehydrogenase E1 component: A1sIA79_01280; dihydrolipoyl dehydrogenase: A1sIA79_03780; pyruvate dehydrogenase E2 component (dihydrolipoyllysine-residue acetyltransferase): A1sIA79_03785.
Succinate semialdehyde <=> Succinate. Succinate semialdehyde + NAD+ + H2O <=> Succinate + NADH + H+ (R00713, EC 1.2.1.16). Catalysed by succinate-semialdehyde dehydrogenase / glutarate-semialdehyde dehydrogenase: A1sIA79_06330.
Succinate semialdehyde <=> Succinate. Succinate semialdehyde + NADP+ + H2O <=> Succinate + NADPH + H+ (R00714, EC 1.2.1.16, 1.2.1.79). Catalysed by succinate-semialdehyde dehydrogenase / glutarate-semialdehyde dehydrogenase: A1sIA79_06330.
L-Glutamate <=> L-Glutamine. 2 L-Glutamate + NADP+ <=> L-Glutamine + 2-Oxoglutarate + NADPH + H+ (R00114, EC 1.4.1.13). Catalysed by glutamate synthase (NADPH) large chain: A1sIA79_02775; glutamate synthase (NADPH) small chain: gltD.
2-Oxoglutarate <=> Succinyl-CoA. 2-Oxoglutarate + CoA + NAD+ <=> Succinyl-CoA + CO2 + NADH + H+ (R08549, EC 1.2.1.105). Catalysed by dihydrolipoyl dehydrogenase: A1sIA79_03780; multifunctional 2-oxoglutarate metabolism enzyme: kgd (A1sIA79_00925).
4-Aminobutanoate <=> Succinate semialdehyde. 4-Aminobutanoate + 2-Oxoglutarate <=> Succinate semialdehyde + L-Glutamate (R01648, EC 2.6.1.19). Catalysed by 4-aminobutyrate aminotransferase / (S)-3-amino-2-methylpropionate transaminase / 5-aminovalerate transaminase: A1sIA79_01460.
L-Glutamate <=> L-Glutamyl-tRNA(Glu). tRNA(Glu) + L-Glutamate + ATP <=> L-Glutamyl-tRNA(Glu) + Diphosphate + AMP (R05578, EC 6.1.1.17). Catalysed by glutamyl-tRNA synthetase: A1sIA79_01895.
(S)-4-Amino-5-oxopentanoate <=> 5-Aminolevulinate. 5-Aminolevulinate <=> (S)-4-Amino-5-oxopentanoate (R02272, EC 5.4.3.8). Catalysed by glutamate-1-semialdehyde 2,1-aminomutase: A1sIA79_00270, A1sIA79_06420.
3-Phospho-D-glycerate <=> 3-Phosphonooxypyruvate. 3-Phospho-D-glycerate + NAD+ <=> 3-Phosphonooxypyruvate + NADH + H+ (R01513, EC 1.1.1.95). Catalysed by D-3-phosphoglycerate dehydrogenase / 2-oxoglutarate reductase: A1sIA79_04420.
D-Fructose 6-phosphate <=> D-Fructose 1,6-bisphosphate. Diphosphate + D-Fructose 6-phosphate <=> Orthophosphate + D-Fructose 1,6-bisphosphate (R00764, EC 2.7.1.90). Catalysed by ATP-dependent phosphofructokinase / diphosphate-dependent phosphofructokinase: A1sIA79_02440.
D-Ribose 5-phosphate <=> 5-Phospho-alpha-D-ribose 1-diphosphate. ATP + D-Ribose 5-phosphate <=> AMP + 5-Phospho-alpha-D-ribose 1-diphosphate (R01049, EC 2.7.6.1). Catalysed by ribose-phosphate pyrophosphokinase: A1sIA79_00570.
L-Serine <=> 5,10-Methylenetetrahydromethanopterin. L-Serine + 5,6,7,8-Tetrahydromethanopterin <=> 5,10-Methylenetetrahydromethanopterin + Glycine + H2O (R09099, EC 2.1.2.1). Catalysed by glycine hydroxymethyltransferase: A1sIA79_01160, A1sIA79_04685.
2-Phospho-D-glycerate <=> 3-Phospho-D-glycerate (R01518, EC 5.4.2.11). Catalysed by 2,3-bisphosphoglycerate-dependent phosphoglycerate mutase: A1sIA79_00325.
alpha-D-Glucose 6-phosphate <=> beta-D-Fructose 6-phosphate (R02740, EC 5.3.1.9). Catalysed by glucose-6-phosphate isomerase: A1sIA79_02900.
2-Dehydro-3-deoxy-D-gluconate <=> (4S)-4,6-Dihydroxy-2,5-dioxohexanoate. 2-Dehydro-3-deoxy-D-gluconate + NAD+ <=> (4S)-4,6-Dihydroxy-2,5-dioxohexanoate + NADH + H+ (R01542, EC 1.1.1.127). Catalysed by 2-dehydro-3-deoxy-D-gluconate 5-dehydrogenase: A1sIA79_06500.
L-Aspartate 4-semialdehyde <=> (2S,4S)-4-Hydroxy-2,3,4,5-tetrahydrodipicolinate. L-Aspartate 4-semialdehyde + Pyruvate <=> (2S,4S)-4-Hydroxy-2,3,4,5-tetrahydrodipicolinate + H2O (R10147, EC 4.3.3.7). Catalysed by 4-hydroxy-tetrahydrodipicolinate synthase: A1sIA79_04230.
3-Oxopimeloyl-CoA <=> Glutaryl-CoA. 3-Oxopimeloyl-CoA + CoA <=> Glutaryl-CoA + Acetyl-CoA (R05586, EC 2.3.1.16). Catalysed by acetyl-CoA acyltransferase: A1sIA79_03955.
Ammonia <=> L-Glutamine. ATP + L-Glutamate + Ammonia <=> ADP + Orthophosphate + L-Glutamine (R00253, EC 6.3.1.2). Catalysed by glutamine synthetase: A1sIA79_01500, A1sIA79_03835.
O-Succinyl-L-homoserine + Hydrogen sulfide <=> L-Homocysteine + Succinate (R01288, EC 2.5.1.48, 2.5.1.-). Catalysed by cystathionine gamma-synthase: A1sIA79_04795; O-succinylhomoserine sulfhydrylase: A1sIA79_06065.
Thiosulfate <=> Sulfite. Thiosulfate + Cyanide ion <=> Sulfite + Thiocyanate (R01931, EC 2.8.1.1). Catalysed by thiosulfate/3-mercaptopyruvate sulfurtransferase: A1sIA79_00435.
UDP-glucose <=> UDP-glucuronate. UDP-glucose + H2O + 2 NAD+ <=> UDP-glucuronate + 2 NADH + 2 H+ (R00286, EC 1.1.1.22). Catalysed by UDPglucose 6-dehydrogenase: A1sIA79_05040.
O-Phospho-L-serine <=> L-Serine. O-Phospho-L-serine + H2O <=> L-Serine + Orthophosphate (R00582, EC 3.1.3.3). Catalysed by phosphoserine phosphatase: A1sIA79_03305.
D-Fructose 1-phosphate <=> Glycerone phosphate. D-Fructose 1-phosphate <=> Glycerone phosphate + D-Glyceraldehyde (R02568, EC 4.1.2.13). Catalysed by fructose-bisphosphate aldolase, class II: A1sIA79_06235.
alpha-D-Glucose <=> beta-D-Glucose (R01602, EC 5.1.3.3). Catalysed by aldose 1-epimerase: A1sIA79_00265.
D-Glucono-1,5-lactone <=> D-Gluconic acid. D-Glucono-1,5-lactone + H2O <=> D-Gluconic acid (R01519, EC 3.1.1.17). Catalysed by gluconolactonase: A1sIA79_06490.
beta-D-Glucose <=> beta-D-Glucose 6-phosphate. ATP + beta-D-Glucose <=> ADP + beta-D-Glucose 6-phosphate (R01600, EC 2.7.1.2). Catalysed by glucokinase: A1sIA79_03895.
alpha-D-Glucose <=> alpha-D-Glucose 6-phosphate. ATP + alpha-D-Glucose <=> ADP + alpha-D-Glucose 6-phosphate (R01786, EC 2.7.1.2). Catalysed by glucokinase: A1sIA79_03895.
Pyridoxamine <=> Pyridoxal. Pyridoxamine + H2O + Oxygen <=> Pyridoxal + Ammonia + Hydrogen peroxide (R01710, EC 1.4.3.5). Catalysed by pyridoxamine 5'-phosphate oxidase: A1sIA79_00420.
Pyridoxine <=> Pyridoxal. Pyridoxine + Oxygen <=> Pyridoxal + Hydrogen peroxide (R01711, EC 1.4.3.5). Catalysed by pyridoxamine 5'-phosphate oxidase: A1sIA79_00420.
L-Homoserine <=> O-Phospho-L-homoserine. ATP + L-Homoserine <=> ADP + O-Phospho-L-homoserine (R01771, EC 2.7.1.39). Catalysed by homoserine kinase: A1sIA79_01130.
O-Phospho-L-homoserine <=> L-Threonine. O-Phospho-L-homoserine + H2O <=> L-Threonine + Orthophosphate (R01466, EC 4.2.3.1). Catalysed by threonine synthase: A1sIA79_01125.
L-Threonine <=> Glycine. L-Threonine <=> Glycine + Acetaldehyde (R00751, EC 4.1.2.48). Catalysed by threonine aldolase: A1sIA79_02455.
L-Homoserine <=> L-Aspartate 4-semialdehyde. L-Homoserine + NAD+ <=> L-Aspartate 4-semialdehyde + NADH + H+ (R01773, EC 1.1.1.3). Catalysed by homoserine dehydrogenase: A1sIA79_01120.
L-Homoserine <=> L-Aspartate 4-semialdehyde. L-Homoserine + NADP+ <=> L-Aspartate 4-semialdehyde + NADPH + H+ (R01775, EC 1.1.1.3). Catalysed by homoserine dehydrogenase: A1sIA79_01120.
L-Homoserine <=> O-Succinyl-L-homoserine. Succinyl-CoA + L-Homoserine <=> CoA + O-Succinyl-L-homoserine (R01777, EC 2.3.1.46). Catalysed by homoserine O-acetyltransferase/O-succinyltransferase: A1sIA79_02345.
L-Rhamnose <=> L-Rhamnulose (R02437, EC 5.3.1.14). Catalysed by L-rhamnose isomerase / sugar isomerase: A1sIA79_06460.
L-Rhamnulose <=> L-Rhamnulose 1-phosphate. ATP + L-Rhamnulose <=> ADP + L-Rhamnulose 1-phosphate (R03014, EC 2.7.1.5). Catalysed by rhamnulokinase: A1sIA79_06470.
2-Dehydro-3-deoxy-L-rhamnonate <=> 2,4-Diketo-3-deoxy-L-fuconate. 2-Dehydro-3-deoxy-L-rhamnonate + NAD+ <=> 2,4-Diketo-3-deoxy-L-fuconate + NADH + H+ (R11339, EC 1.1.1.401). Catalysed by 2-dehydro-3-deoxy-L-rhamnonate dehydrogenase (NAD+): A1sIA79_05290.
epsilon-Caprolactone <=> 6-Hydroxyhexanoic acid. epsilon-Caprolactone + H2O <=> 6-Hydroxyhexanoic acid (R03751, EC 3.1.1.17). Catalysed by gluconolactonase: A1sIA79_06490.
LL-2,6-Diaminoheptanedioate <=> meso-2,6-Diaminoheptanedioate (R02735, EC 5.1.1.7). Catalysed by diaminopimelate epimerase: A1sIA79_04020.
meso-2,6-Diaminoheptanedioate <=> L-Lysine. meso-2,6-Diaminoheptanedioate <=> L-Lysine + CO2 (R00451, EC 4.1.1.20). Catalysed by diaminopimelate decarboxylase: A1sIA79_01115.
D-Allose 6-phosphate <=> D-Allulose 6-phosphate (R09030, EC 5.3.1.6). Catalysed by ribose 5-phosphate isomerase B: A1sIA79_04585.
7-Methyl-3-oxo-6-octenoyl-CoA <=> 5-Methylhex-4-enoyl-CoA + Acetyl-CoA. 7-Methyl-3-oxo-6-octenoyl-CoA + CoA <=> 5-Methylhex-4-enoyl-CoA + Acetyl-CoA (R08091, EC 2.3.1.16). Catalysed by acetyl-CoA acyltransferase: A1sIA79_03955.
5-Methyl-3-oxo-4-hexenoyl-CoA <=> 3-Methylcrotonyl-CoA. 5-Methyl-3-oxo-4-hexenoyl-CoA + CoA <=> 3-Methylcrotonyl-CoA + Acetyl-CoA (R08095, EC 2.3.1.16). Catalysed by acetyl-CoA acyltransferase: A1sIA79_03955.
O-Phospho-L-serine <=> 3-Phosphonooxypyruvate. O-Phospho-L-serine + 2-Oxoglutarate <=> 3-Phosphonooxypyruvate + L-Glutamate (R04173, EC 2.6.1.52). Catalysed by phosphoserine aminotransferase: A1sIA79_00415.
2,3,4,5-Tetrahydrodipicolinate <=> (2S,4S)-4-Hydroxy-2,3,4,5-tetrahydrodipicolinate. 2,3,4,5-Tetrahydrodipicolinate + NAD+ + H2O <=> (2S,4S)-4-Hydroxy-2,3,4,5-tetrahydrodipicolinate + NADH + H+ (R04198, EC 1.17.1.8). Catalysed by 4-hydroxy-tetrahydrodipicolinate reductase: A1sIA79_04255.
2,3,4,5-Tetrahydrodipicolinate <=> (2S,4S)-4-Hydroxy-2,3,4,5-tetrahydrodipicolinate. 2,3,4,5-Tetrahydrodipicolinate + NADP+ + H2O <=> (2S,4S)-4-Hydroxy-2,3,4,5-tetrahydrodipicolinate + NADPH + H+ (R04199, EC 1.17.1.8). Catalysed by 4-hydroxy-tetrahydrodipicolinate reductase: A1sIA79_04255.
2,3,4,5-Tetrahydrodipicolinate <=> N-Succinyl-2-L-amino-6-oxoheptanedioate. Succinyl-CoA + 2,3,4,5-Tetrahydrodipicolinate + H2O <=> CoA + N-Succinyl-2-L-amino-6-oxoheptanedioate (R04365, EC 2.3.1.117). Catalysed by 2,3,4,5-tetrahydropyridine-2,6-dicarboxylate N-succinyltransferase: A1sIA79_05010.
N-Succinyl-LL-2,6-diaminoheptanedioate <=> N-Succinyl-2-L-amino-6-oxoheptanedioate. N-Succinyl-LL-2,6-diaminoheptanedioate + 2-Oxoglutarate <=> N-Succinyl-2-L-amino-6-oxoheptanedioate + L-Glutamate (R04475, EC 2.6.1.17). Catalysed by acetylornithine/N-succinyldiaminopimelate aminotransferase: A1sIA79_03020.
Chloroacetaldehyde <=> Chloroacetic acid. Chloroacetaldehyde + NAD+ + H2O <=> Chloroacetic acid + NADH + H+ (R05286, EC 1.2.1.3). Catalysed by aldehyde dehydrogenase (NAD+): A1sIA79_05095.
trans-3-Chloroallyl aldehyde <=> trans-3-Chloroacrylic acid. trans-3-Chloroallyl aldehyde + H2O <=> trans-3-Chloroacrylic acid + 2 H+ (R05237, EC 1.2.1.3). Catalysed by aldehyde dehydrogenase (NAD+): A1sIA79_05095.
cis-3-Chloroallyl aldehyde <=> cis-3-Chloroacrylic acid. cis-3-Chloroallyl aldehyde + H2O <=> cis-3-Chloroacrylic acid + 2 H+ (R05238, EC 1.2.1.3). Catalysed by aldehyde dehydrogenase (NAD+): A1sIA79_05095.
Benzoylacetyl-CoA <=> Benzoyl-CoA. Benzoylacetyl-CoA + CoA <=> Benzoyl-CoA + Acetyl-CoA (R05506, EC 2.3.1.16). Catalysed by acetyl-CoA acyltransferase: A1sIA79_03955.
Phenylpropanoate <=> cis-3-(Carboxy-ethyl)-3,5-cyclo-hexadiene-1,2-diol. Phenylpropanoate + Oxygen + NADH + H+ <=> cis-3-(Carboxy-ethyl)-3,5-cyclo-hexadiene-1,2-diol + NAD+ (R06782, EC 1.14.12.19). Catalysed by 3-phenylpropionate/trans-cinnamate dioxygenase ferredoxin component: A1sIA79_02930.
Links (R)-(+)-Citronellal and Citronellate. (R)-(+)-Citronellal + NAD+ + H2O <=> Citronellate + NADH + H+ (R08087, EC 1.2.1.-). Catalysed by citronellol/citronellal dehydrogenase: A1sIA79_03860.
Links (S)-(-)-Citronellal and Citronellate. (S)-(-)-Citronellal + NAD+ + H2O <=> Citronellate + NADH + H+ (R08096, EC 1.2.1.-). Catalysed by citronellol/citronellal dehydrogenase: A1sIA79_03860.
Links beta-Citronellol and (R)-(+)-Citronellal. beta-Citronellol + NAD+ <=> (R)-(+)-Citronellal + NADH + H+ (R10125, EC 1.1.1.-). Catalysed by citronellol/citronellal dehydrogenase: A1sIA79_03860.
Links (-)-Citronellol and (S)-(-)-Citronellal. (-)-Citronellol + NAD+ <=> (S)-(-)-Citronellal + NADH + H+ (R10126, EC 1.1.1.-). Catalysed by citronellol/citronellal dehydrogenase: A1sIA79_03860.
3,24-Dioxocholest-4-en-26-oyl-CoA <=> 3-Oxochol-4-en-24-oyl-CoA. 3,24-Dioxocholest-4-en-26-oyl-CoA + CoA <=> 3-Oxochol-4-en-24-oyl-CoA + Propanoyl-CoA (R13467, EC 2.3.1.16). Catalysed by acetyl-CoA acyltransferase: A1sIA79_03955.
3,22-Dioxochol-4-en-24-oyl-CoA <=> 3-Oxopregnene-20-carboxyl-CoA. 3,22-Dioxochol-4-en-24-oyl-CoA + CoA <=> 3-Oxopregnene-20-carboxyl-CoA + Acetyl-CoA (R13471, EC 2.3.1.16). Catalysed by acetyl-CoA acyltransferase: A1sIA79_03955.
3-[(3aS,4S,5R,7aS)-5-Hydroxy-7a-methyl-1-oxooctahydro-1H-inden-4-yl]-3-oxopropanoyl-CoA <=> (3aS,4S,5R,7aS)-5-Hydroxy-7a-methyl-1-oxooctahydro-1H-indene-4-carboxyl-CoA + Acetyl-CoA. 3-[(3aS,4S,5R,7aS)-5-Hydroxy-7a-methyl-1-oxooctahydro-1H-inden-4-yl]-3-oxopropanoyl-CoA + CoA <=> (3aS,4S,5R,7aS)-5-Hydroxy-7a-methyl-1-oxooctahydro-1H-indene-4-carboxyl-CoA + Acetyl-CoA (R13479, EC 2.3.1.16). Catalysed by acetyl-CoA acyltransferase: A1sIA79_03955.
9-Carboxy-6-methyl-3,7-dioxononanoyl-CoA <=> 7-Carboxy-4-methyl-5-oxoheptanoyl-CoA. 9-Carboxy-6-methyl-3,7-dioxononanoyl-CoA + CoA <=> 7-Carboxy-4-methyl-5-oxoheptanoyl-CoA + Acetyl-CoA (R13483, EC 2.3.1.16). Catalysed by acetyl-CoA acyltransferase: A1sIA79_03955.

[Modules complete in this genome]
CAM (Crassulacean acid metabolism), dark (M00168)

[Related pathways]
Glycolysis / Gluconeogenesis; Citrate cycle (TCA cycle); Pentose phosphate pathway; Fructose and mannose metabolism; Ascorbate and aldarate metabolism; Purine metabolism; Glycine, serine and threonine metabolism; Lysine biosynthesis; Lysine degradation; Tyrosine metabolism; Phenylalanine metabolism; Benzoate degradation; Inositol phosphate metabolism; Pyruvate metabolism; Chloroalkane and chloroalkene degradation; Glyoxylate and dicarboxylate metabolism; Methane metabolism; Carbon fixation by Calvin cycle; Other carbon fixation pathways; Vitamin B6 metabolism; Nicotinate and nicotinamide metabolism; Pinene, camphor and geraniol degradation; Nitrogen metabolism; Sulfur metabolism
